# Mismatch repair - Bacillus velezensis NAU-B3
KEGG pathway bamb03430
Organism: Bacillus velezensis NAU-B3 (Prokaryotes > Bacteria > Bacilli > Bacillus)
Projected from a reference pathway through KEGG orthologs, so not all of it need apply to this organism.
Class: Genetic Information Processing > Replication and repair

Genes:
  mutS3 (BAPNAU_2063): DNA mismatch repair protein mutS [K03555]
  mutS1 (BAPNAU_0988): MutS2 protein [K07456]
  mutL (BAPNAU_2062): DNA mismatch repair protein [K03572]
  pcrA (BAPNAU_0628): ATP-dependent DNA helicase [K03657; EC 5.6.2.4]
  yjcD (BAPNAU_2610): DNA helicase II / ATP-dependent DNA helicase [K03657; EC 5.6.2.4]
  yvgS (BAPNAU_3259): DNA helicase II / ATP-dependent DNA helicase PcrA [K03657; EC 5.6.2.4]
  xseA (BAPNAU_1319): exodeoxyribonuclease VII large subunit [K03601; EC 3.1.11.6]
  xseB (BAPNAU_1320): exodeoxyribonuclease VII small subunit [K03602; EC 3.1.11.6]
  yrvE (BAPNAU_1087): single-stranded-DNA-specific exonuclease [K07462; EC 3.1.-.-]
  yorK (BAPNAU_1659): single-stranded-DNA-specific exonuclease [K07462; EC 3.1.-.-]
  ywpH (BAPNAU_3550): Single-stranded DNA-binding protein [K03111]
  ssb (BAPNAU_3985): Single-stranded DNA-binding protein [K03111]
  dnaE (BAPNAU_0923): DNA polymerase III subunit alpha [K02337; EC 2.7.7.7]
  yorL (BAPNAU_1660): DNA polymerase, phage SPbeta [K02337; EC 2.7.7.7]
  polC (BAPNAU_2109): DNA polymerase III PolC [K03763; EC 2.7.7.7]
  dnaN (BAPNAU_0002): DNA polymerase III subunit beta [K02338; EC 2.7.7.7]
  dnaX (BAPNAU_0020): DNA polymerase III subunits gamma and tau [K02343; EC 2.7.7.7]
  holA (BAPNAU_1194): DNA polymerase III subunit delta [K02340; EC 2.7.7.7]
  holB (BAPNAU_0031): DNA polymerase III subunit delta' [K02341; EC 2.7.7.7]
  ligA (BAPNAU_0629): NAD-dependent DNA ligase LigA [K01972; EC 6.5.1.2]
